Arginine and proline metabolism in Enterococcus faecium D344SRF
Subsystem of AGORA2 Enterococcus faecium D344SRF, a genome-scale metabolic model of Enterococcus faecium D344SRF, version 2.01. It holds 17 reactions and 27 genes.

1. 5-deoxyadenosine nuclosidase (5DOAN)
   5-Deoxyadenosine + H2O => 5-deoxyribose + Adenine  (cytosol)

2. Agmantine deiminase (AGMD), EC 3.5.3.12
   agmatinium(2+) + H2O => N-Carbamoylputrescine + Ammonium  (cytosol)
   Genes: WP_002298722.1 or WP_002318012.1 or EDAG_RS19635 or EDAG_RS19625

3. Arginine deiminase (ARGDA), EC 3.5.3.6
   L-arginine + H2O => L-citrulline + Ammonium  (cytosol)
   Genes: (EDAG_RS14250 or arcA) or (EDAG_RS14250 or arcA)

4. Carbamate kinase (CBMKr), EC 2.7.2.2
   ATP + CO2 + Ammonium <=> ADP + Carbamoyl phosphate + 2 H+  (cytosol)
   Genes: EDAG_RS19630 or EDAG_RS14240 or WP_002298721.1 or WP_002317793.1

5. N-acetylornithine carbamoyltransferase (ACOCT), EC 2.1.3.9
   N(2)-acetyl-L-ornithine + Carbamoyl phosphate => N-Acetyl-L-citrulline + phosphate  (cytosol)
   Genes: EDAG_RS12445 or tkt

6. L-Erythro-4-Hydroxyglutamate:2-Oxoglutarate Aminotransferase (EHGLAT), EC 2.6.1.1
   2-Oxoglutarate + erythro-4-hydroxy-L-glutamate(1-) => 4-hydroxy-2-oxoglutarate(2-) + L-glutamate  (cytosol)
   Genes: EDAG_RS16285 or E6A31_RS08540 or EDAG_RS19695 or EDAG_RS10750

7. 2-dehydro-3-deoxy-phosphogluconate aldolase (DDPGA), EC 4.1.2.14
   4-hydroxy-2-oxoglutarate(2-) <=> glyoxylate + Pyruvate  (cytosol)
   Genes: ((EDAG_RS09655 or EDAG_RS20155) and EDAG_RS09655) or (EDAG_RS20155 or EDAG_RS09655)

8. glutamate 5-kinase (GLU5K), EC 2.7.2.11
   ATP + L-glutamate => ADP + L-Glutamate 5-phosphate  (cytosol)
   Genes: 565665.3.38.peg

9. Glutamate-5-semialdehyde dehydrogenase, reversible (G5SDr), EC 1.2.1.41
   L-Glutamate 5-phosphate + H+ + NADPH <=> L-Glutamate 5-semialdehyde + NADP+ + phosphate  (cytosol)
   Genes: 565665.3.37.peg

10. ornithine transacetylase (ORNTAC), EC 2.3.1.35
   N(2)-acetyl-L-ornithine + L-glutamate <=> N-acetyl-L-glutamate(2-) + Ornithine  (cytosol)
   Genes: 565665.3.1122_17.peg

11. ornithine cyclodeaminase (ORNCD), EC 4.3.1.12
   Ornithine => Ammonium + L-proline  (cytosol)
   Genes: 565665.3.2387.peg

12. L-ProlineNADP+ 5-oxidoreductase (P5CRyr), EC 1.5.1.2
   NADP+ + L-proline <=> 1-Pyrroline-5-carboxylate + 2 H+ + NADPH  (cytosol)
   Genes: EDAG_RS08295 or WP_002298207.1

13. L-ProlineNAD+ 5-Oxidoreductase (PRO1x), EC 1.5.1.2, 1.5.99.8
   NAD+ + L-proline => 1-Pyrroline-5-carboxylate + 2 H+ + NADH  (cytosol)
   Genes: EDAG_RS08295 or WP_002298207.1

14. gamma-glutamyl-gamma aminobutyric acid dehydrogenase (GGGABADr), EC 1.2.1.-
   gamma-glutamyl-gamma-butyraldehyde + H2O + NADP+ <=> gamma-glutamyl-gamma aminobutyric acid + 2 H+ + NADPH  (cytosol)
   Genes: E6A31_RS02070 or EDAG_RS14915

15. Gamma-glutamyl-gamma aminobutyric acid dehydrogenase, NAD (GGGABARr), EC 1.2.1.-
   gamma-glutamyl-gamma-butyraldehyde + H2O + NAD+ <=> gamma-glutamyl-gamma aminobutyric acid + 2 H+ + NADH  (cytosol)
   Genes: E6A31_RS02070 or EDAG_RS14915

16. methylthioadenosine nucleosidase (MTAN), EC 3.2.2.16
   5-Methylthioadenosine + H2O => 5-Methylthio-D-ribose + Adenine  (cytosol)
   Genes: EDAG_RS10690 and EDAG_RS10690

17. Succinylarginine dihydrolase (SADH), EC 2.6.1.69
   2 H2O + 2 H+ + N2-Succinyl-L-arginine => CO2 + 2 Ammonium + N2-Succinyl-L-ornithine  (cytosol)
   Genes: EDAG_RS14250 or arcA

Genes: EDAG_RS12445, tkt, WP_002298722.1, WP_002318012.1, EDAG_RS19635, EDAG_RS19625, EDAG_RS14250, arcA, EDAG_RS19630, EDAG_RS14240, WP_002298721.1, WP_002317793.1, EDAG_RS09655, EDAG_RS20155, EDAG_RS16285, E6A31_RS08540, EDAG_RS19695, EDAG_RS10750, 565665.3.37.peg, E6A31_RS02070, EDAG_RS14915, 565665.3.38.peg, EDAG_RS10690, 565665.3.2387.peg, 565665.3.1122_17.peg, EDAG_RS08295, WP_002298207.1